Pentose phosphate pathway in Paraprevotella xylaniphila YIT 11841
Subsystem of AGORA 1.03 Paraprevotella xylaniphila YIT 11841, a genome-scale metabolic model of Paraprevotella xylaniphila YIT 11841. It holds 20 reactions and 17 genes.

1. 2-dehydro-3-deoxy-D-gluconate-6-phosphate
   2-Dehydro-3-deoxy-D-gluconate 6-phosphate <-> Glyceraldehyde 3-phosphate + pyruvate  (cytosol)
   Genes: 762982.3.peg.2583

2. 2-Deoxy-D-ribose-5-phosphate acetaldehyde-lyase
   2-deoxy-D-ribose 5-phosphate(2-) <-> acetaldehyde + Glyceraldehyde 3-phosphate  (cytosol)
   Genes: g.3278.peg.1936

3. Transaldolase, EC 2.2.1.2
   Glyceraldehyde 3-phosphate + Sedoheptulose 7-phosphate <-> D-Erythrose 4-phosphate + D-Fructose 6-phosphate  (cytosol)

4. Sedoheptulose 1,7-bisphosphate D-glyceraldehyde-3-phosphate-lyase, EC 4.1.2, 4.1.2.13
   Sedoheptulose 1,7-bisphosphate <-> Dihydroxyacetone phosphate + D-Erythrose 4-phosphate  (cytosol)
   Genes: g.3278.peg.2712

5. Transketolase, EC 2.2.1.1
   D-Erythrose 4-phosphate + D-xylulose 5-phosphate(2-) <-> D-Fructose 6-phosphate + Glyceraldehyde 3-phosphate  (cytosol)
   Genes: 762982.3.peg.94

6. Transketolase, EC 2.2.1.1
   alpha-D-Ribose 5-phosphate + D-xylulose 5-phosphate(2-) <-> Glyceraldehyde 3-phosphate + Sedoheptulose 7-phosphate  (cytosol)
   Genes: 762982.3.peg.94

7. ATPSedoheptulose 7-phosphate 1-phosphotransferase, EC 2.7.1, 2.7.1.11
   ATP + Sedoheptulose 7-phosphate -> ADP + H+ + Sedoheptulose 1,7-bisphosphate  (cytosol)
   Genes: g.3278.peg.741

8. beta-D-Glucose-6-phosphateNADP+ 1-oxoreductase, EC 1.1.1.363, 1.1.1.49
   beta-D-glucose 6-phosphate + NADP+ <-> 6-phospho-D-glucono-1,5-lactone + H+ + NADPH  (cytosol)
   Genes: 762982.3.peg.2828

9. Glucose 6-Phosphate Dehydrogenase, EC 1.1.1.363, 1.1.1.49
   D-Glucose 6-phosphate + NADP+ <-> 6-phospho-D-glucono-1,5-lactone + H+ + NADPH  (cytosol)
   Genes: 762982.3.peg.2828

10. 6-Phosphogluconolactonase, EC 3.1.1.31
   6-phospho-D-glucono-1,5-lactone + H2O -> 6-Phospho-D-gluconate + H+  (cytosol)
   Genes: g.3278.peg.2733

11. Phosphogluconate Dehydrogenase, EC 1.1.1.351, 1.1.1.44
   6-Phospho-D-gluconate + NADP+ -> CO2 + NADPH + D-ribulose 5-phosphate(2-)  (cytosol)
   Genes: 762982.3.peg.2827

12. Ribulose 5-Phosphate 3-Epimerase, EC 5.1.3.1
   D-ribulose 5-phosphate(2-) <-> D-xylulose 5-phosphate(2-)  (cytosol)
   Genes: g.3278.peg.2151 or g.3278.peg.2341

13. Ribose-5-Phosphate Isomerase, EC 5.3.1.6
   alpha-D-Ribose 5-phosphate <-> D-ribulose 5-phosphate(2-)  (cytosol)
   Genes: 762982.3.peg.95

14. phosphogluconate dehydrogenase, NAD-dependent
   6-Phospho-D-gluconate + NAD+ -> CO2 + NADH + D-ribulose 5-phosphate(2-)  (cytosol)
   Genes: g.3278.peg.2833

15. Phosphopentomutase, EC 5.4.2, 5.4.2.2, 5.4.2.7
   alpha-D-Ribose 1-phosphate <-> alpha-D-Ribose 5-phosphate  (cytosol)
   Genes: g.3278.peg.1616 or g.3278.peg.2366

16. Phosphoribosylpyrophosphate Synthetase, EC 2.7.6.1
   ATP + alpha-D-Ribose 5-phosphate <-> AMP + H+ + 5-Phospho-alpha-D-ribose 1-diphosphate  (cytosol)
   Genes: g.3278.peg.2051

17. D-Ribulokinase
   ATP + D-ribulose -> ADP + H+ + D-ribulose 5-phosphate(2-)  (cytosol)
   Genes: g.3278.peg.3053

18. L-ribulokinase (L-ribulose), EC 2.7.1.16
   ATP + L-Ribulose -> ADP + H+ + L-Ribulose 5-phosphate  (cytosol)
   Genes: g.3278.peg.3053

19. Xylulokinase, EC 2.7.1.17
   ATP + D-xylulose -> ADP + H+ + D-xylulose 5-phosphate(2-)  (cytosol)
   Genes: g.3278.peg.8

20. 2-Deoxy-D-Ribose 1-Phosphate 1, 5-Phosphomutase Ec:5.4.2.7
   2-Deoxy-D-ribose 1-phosphate <-> 2-deoxy-D-ribose 5-phosphate(2-)  (cytosol)
   Genes: g.3278.peg.2366